Biosynthesis of ansamycins in Bacillus halodurans (strain ATCC BAA-125 / DSM 18197 / FERM 7344 / JCM 9153 / C-125)
Subsystem of Path2Models BMID000000140365, a genome-scale metabolic model of Bacillus halodurans (strain ATCC BAA-125 / DSM 18197 / FERM 7344 / JCM 9153 / C-125). It holds 1 reaction and 1 gene.
The model assigns no subsystems; reactions are grouped by the KEGG pathway of their KEGG reaction, so a group may be only a fragment of its pathway. Arrows are two-way because the pipeline did not curate directions.

1. sedoheptulose-7-phosphate:D-glyceraldehyde-3-phosphate glycolaldehydetransferase, EC 2.2.1.-, 2.2.1.1
   sedoheptulose 7-phosphate(2-) + 1-deoxy-1-imino-D-erythrose 4-phosphate ⇌ 3-amino-3-deoxy-D-fructose 6-phosphate + D-ribose 5-phosphate  (intracellular)
   Genes: BH2352